Pathway: Arginine biosynthesis - Streptomyces sp. N50
KEGG pathway strk00220
Organism: Streptomyces sp. N50 (Prokaryotes > Bacteria > Actinomycetota > Streptomyces)
The steps and any description are KEGG's general ones. This genome's genes are matched to them by orthology.
Only part of this genome's gene assignments is listed here.
Class: Metabolism > Amino acid metabolism

## Ornithine-ammonia cycle (module M00978, complete in this genome)
1) Ammonia => L-Glutamine. Reaction R00253.
2) L-Glutamine => Carbamoyl phosphate. 2 ATP + L-Glutamine + HCO3- + H2O <=> 2 ADP + Orthophosphate + L-Glutamate + Carbamoyl phosphate (R00575, EC 6.3.5.5). Catalysed by carbamoyl-phosphate synthase large subunit: carB (R2B38_05140); carbamoyl-phosphate synthase small subunit: carA (R2B38_05145).
3) Carbamoyl phosphate => L-Citrulline. Carbamoyl phosphate + L-Ornithine <=> Orthophosphate + L-Citrulline (R01398, EC 2.1.3.3). Catalysed by ornithine carbamoyltransferase: argF (R2B38_32115).
4) L-Citrulline => N-(L-Arginino)succinate. ATP + L-Citrulline + L-Aspartate <=> AMP + Diphosphate + N-(L-Arginino)succinate (R01954, EC 6.3.4.5). Catalysed by argininosuccinate synthase: argG (R2B38_41190).
5) N-(L-Arginino)succinate => L-Arginine. N-(L-Arginino)succinate <=> Fumarate + L-Arginine (R01086, EC 4.3.2.1). Catalysed by argininosuccinate lyase: argH (R2B38_05660).
6) L-Arginine => CO2 + Ammonia. Reaction R13308.

## Further reactions
- N-Acetyl-L-glutamate => N-Acetyl-L-glutamate 5-phosphate. ATP + N-Acetyl-L-glutamate <=> ADP + N-Acetyl-L-glutamate 5-phosphate (R02649, EC 2.7.2.8). Catalysed by acetylglutamate kinase: argB (R2B38_05720).
- N-Acetyl-L-glutamate 5-phosphate => N-Acetyl-L-glutamate 5-semialdehyde. N-Acetyl-L-glutamate 5-semialdehyde + Orthophosphate + NADP+ <=> N-Acetyl-L-glutamate 5-phosphate + NADPH + H+ (R03443, EC 1.2.1.38). Catalysed by N-acetyl-gamma-glutamyl-phosphate reductase: argC (R2B38_05730).
- L-Arginine <=> L-Citrulline. L-Arginine + H2O <=> L-Citrulline + Ammonia (R00552, EC 3.5.3.6). Catalysed by arginine deiminase: arcA (R2B38_49855).
- L-Glutamine => Ammonia. L-Glutamine + H2O <=> L-Glutamate + Ammonia (R00256, EC 3.5.1.2, 6.3.5.5). Catalysed by carbamoyl-phosphate synthase large subunit: carB; carbamoyl-phosphate synthase small subunit: carA; phosphoribosylformylglycinamidine synthase subunit PurQ / glutaminase: purQ (R2B38_18940).
- Urea-1-carboxylate => CO2. Urea-1-carboxylate + H2O <=> 2 CO2 + 2 Ammonia (R00005, EC 3.5.1.54). Catalysed by allophanate hydrolase: atzF (R2B38_06045).
- Urea => Ammonia + HCO3-. Urea + 2 H2O <=> HCO3- + 2 Ammonia (R13420, EC 3.5.1.5). Catalysed by urease subunit gamma/beta: ureA (R2B38_29960).

## Modules complete in this genome
- Arginine biosynthesis, ornithine => arginine (M00844)
- Ornithine-ammonia cycle (M00978)
